One subsystem of iMK_draft04 (jdtibochab/sensitivityAnalysis), a genome-scale metabolic model of an organism or community that the file does not name: 7 reactions and 18 genes.
The model file names no subsystems; reactions are grouped by the subsystem or pathway that their identifiers have in BiGG, VMH, KEGG or MetaCyc, so a group may be only a fragment of its pathway.

1. Triosephosphate isomerase, EC 5.3.1.1
   Dihydroxyacetone phosphate ⇌ Glyceraldehyde 3-phosphate  (chloroplast)
   Genes: CylT020562-RA or CylT020759-RA
   Note: Reaction included by getModelFromHomology

2. Transketolase 1, EC 2.2.1.1
   Alpha-D-Ribose 5-phosphate + D-Xylulose 5-phosphate ⇌ Glyceraldehyde 3-phosphate + Sedoheptulose 7-phosphate  (chloroplast)
   Genes: CylT001299-RA
   Note: Reaction included by getModelFromHomology

3. Transketolase 2
   D-Erythrose 4-phosphate + D-Xylulose 5-phosphate ⇌ D-Fructose 6-phosphate + Glyceraldehyde 3-phosphate  (chloroplast)
   Genes: CylT001299-RA
   Note: Reaction included by getModelFromHomology

4. Phosphoglycerate kinase, chloroplast, EC 2.7.2.3
   3-Phospho-D-glycerate + ATP C10H12N5O13P3 ⇌ 3-Phospho-D-glyceroyl phosphate + ADP C10H12N5O10P2  (chloroplast)
   Genes: CylT004461-RA or CylT006181-RA or CylT007560-RA or CylT011059-RA or CylT012504-RA or CylT012505-RA or CylT013121-RA
   Note: Reaction included by getModelFromHomology

5. Ribose-5-phosphate isomerase, EC 5.3.1.6
   Alpha-D-Ribose 5-phosphate ⇌ D-Ribulose 5-phosphate  (chloroplast)
   Genes: CylT011142-RA or CylT012086-RA
   Note: Reaction included by getModelFromHomology

6. Phosphoribulokinase, EC 2.7.1.19
   ATP C10H12N5O13P3 + D-Ribulose 5-phosphate → ADP C10H12N5O10P2 + D-Ribulose 1,5-bisphosphate + H+  (chloroplast)
   Genes: CylT010062-RA
   Note: Reaction included by getModelFromHomology

7. D-Ribulose-5-Phosphate 3-Epimerase, EC 5.1.3.1
   D-Ribulose 5-phosphate ⇌ D-Xylulose 5-phosphate  (chloroplast)
   Genes: CylT004221-RA or CylT007369-RA or CylT011623-RA or CylT013405-RA or CylT018994-RA
   Note: Reaction included by getModelFromHomology

Subsystem: Calvin-Benson cycle